The Consensus Genome-Scale Metabolic Model of Yeast (hongzhonglu/digital_cell_course): Dipeptidases
Organism: Saccharomyces cerevisiae S288C
9 reactions.

1. dipeptidase (r_4362), EC 3.4.13.18
   H2O + Gly-Met => L-methionine + L-glycine  (vacuole)
   Note: added after the Biolog update (PR #149); rhea:37323;Gly-Met_N Source

2. dipeptidase (r_4386), EC 3.4.13.18
   H2O + Ala-Asp => L-aspartate + L-alanine  (vacuole)
   Note: added after the Biolog update (PR #149); rhea:37267;Ala-Asp_N Source

3. L-alanyl-gamma-L-glutamate peptidase (r_4409), EC 3.4.13.18
   H2O + Ala-Glu => L-glutamate + L-alanine  (vacuole)
   Note: added after the Biolog update (PR #149); rhea:29335;Ala-Glu_N Source

4. cytosol nonspecific dipeptidase (r_4414), EC 3.4.13.18
   H2O + Ala-Gln => L-glutamine + L-alanine  (vacuole)
   Note: added after the Biolog update (PR #149); rhea:37275;Ala-Gln_N Source

5. Cytosol non-specific dipeptidase (r_4415), EC 3.4.13.18
   H2O + Ala-His => L-histidine + L-alanine  (vacuole)
   Note: added after the Biolog update (PR #149); rhea:37283;Ala-His_N Source

6. Cytosol non-specific dipeptidase (r_4416), EC 3.4.13.18
   H2O + Ala-Thr => L-alanine + L-threonine  (vacuole)
   Note: added after the Biolog update (PR #149); rhea:37299;Ala-Thr_N Source

7. Cytosol non-specific dipeptidase (r_4417), EC 3.4.13.18
   H2O + Gly-Asn => L-asparagine + L-glycine  (vacuole)
   Note: added after the Biolog update (PR #149); rhea:37307;Gly-Asn_N Source

8. Cytosol non-specific dipeptidase (r_4418), EC 3.4.13.18
   H2O + Gly-Gln => L-glutamine + L-glycine  (vacuole)
   Note: added after the Biolog update (PR #149); rhea:37315;Gly-Gln_N Source

9. cytosol nonspecific dipeptidase (r_4439), EC 3.4.13.18
   H2O + Gly-Glu => L-glutamate + L-glycine  (vacuole)
   Note: added after the Biolog update (PR #149); rhea:36463;Gly-Glu_N Source